Terpenoid backbone biosynthesis in Geobacter sp. (strain M18)
Subsystem of Path2Models BMID000000140401, a genome-scale metabolic model of Geobacter sp. (strain M18). It holds 18 reactions and 24 genes.
The model assigns no subsystems; reactions are grouped by the KEGG pathway of their KEGG reaction, so a group may be only a fragment of its pathway. Arrows are two-way because the pipeline did not curate directions.

- CoA + acetoacetyl-CoA(4-) <=> 2 acetyl-CoA(4-) in the intracellular. Acetyl-CoA:acetyl-CoA C-acetyltransferase (EC 2.3.1.16, 2.3.1.9), encoded by GM18_1285 or GM18_2086 or GM18_2694.
- H(+) + pyruvate + D-glyceraldehyde 3-phosphate <=> CO(2) + 1-deoxy-D-xylulose 5-phosphate(2-) in the intracellular. 1-Deoxy-D-xylulose-5-phosphate pyruvate-lyase (carboxylating) (EC 2.2.1.7), encoded by GM18_1116 or GM18_3441 or MetaCyc_GHZL_1147_MONOMER or MetaCyc_GHZL_3496_MONOMER.
- H(+) + NADPH + 1-deoxy-D-xylulose 5-phosphate(2-) <=> 2-C-methyl-D-erythritol 4-phosphate(2-) + NADP(+) in the intracellular. 1-Deoxy-D-xylulose-5-phosphate isomeroreductase (EC 1.1.1.267), encoded by GM18_2616 or MetaCyc_GHZL_2663_MONOMER.
- H(+) + diphosphate(3-) + 4-CDP-2-C-methyl-D-erythritol(2-) <=> H(+) + 2-C-methyl-D-erythritol 4-phosphate(2-) + CTP(3-) in the intracellular. CTP: 2-C-Methyl-D-erythritol 4-phosphate cytidylyltransferase (EC 2.7.7.60), encoded by GM18_4227 or MetaCyc_GHZL_4303_MONOMER.
- Dimethylallyl diphosphate + H2O + NADP(+) <=> H(+) + NADPH + 1-hydroxy-2-methyl-2-(E)-butenyl 4-diphosphate in the intracellular. dimethyallyl diphosphate:NADP+ oxidoreductase (EC 1.17.1.2), encoded by GM18_3291 or MetaCyc_GHZL_3346_MONOMER.
- H(+) + 2-C-methyl-D-erythritol 2,4-cyclic diphosphate(2-) + 2 reduced ferredoxin <=> 2 oxidized ferredoxin + H2O + 1-hydroxy-2-methyl-2-(E)-butenyl 4-diphosphate in the intracellular. (E)-4-hydroxy-3-methylbut-2-en-1-yl-diphosphate:oxidized ferredoxin oxidoreductase (hydrating) (EC 1.17.7.1), encoded by GM18_2775 or MetaCyc_GHZL_2824_MONOMER.
- Dimethylallyl diphosphate + H2O + NAD(+) <=> H(+) + NADH(2-) + 1-hydroxy-2-methyl-2-(E)-butenyl 4-diphosphate in the intracellular. R08210 (EC 1.17.1.2), encoded by GM18_3291.
- H2O + NADP(+) + Isopentenyl diphosphate <=> H(+) + NADPH + 1-hydroxy-2-methyl-2-(E)-butenyl 4-diphosphate in the intracellular. isopentenyl-diphosphate:NAD(P)+ oxidoreductase (EC 1.17.1.2), encoded by GM18_3291 or MetaCyc_GHZL_3346_MONOMER.
- H2O + NAD(+) + Isopentenyl diphosphate <=> H(+) + NADH(2-) + 1-hydroxy-2-methyl-2-(E)-butenyl 4-diphosphate in the intracellular. isopentenyl-diphosphate:NAD+ oxidoreductase (EC 1.17.1.2), encoded by GM18_3291.
- H(+) + 4-CDP-2-C-methyl-D-erythritol 2-phosphate + ADP <=> 4-CDP-2-C-methyl-D-erythritol(2-) + ATP in the intracellular. ATP:4-(Cytidine 5'-diphospho)-2-C-methyl-D-erythritol 2-phosphotransferase (EC 2.7.1.148), encoded by GM18_2654 or MetaCyc_GHZL_2702_MONOMER.
- 4-CDP-2-C-methyl-D-erythritol 2-phosphate <=> 2-C-methyl-D-erythritol 2,4-cyclic diphosphate(2-) + CMP in the intracellular. 2-Phospho-4-(cytidine 5'-diphospho)-2-C-methyl-D-erythritol CMP-lyase (cyclizing) (EC 4.6.1.12), encoded by GM18_4228 or MetaCyc_GHZL_4304_MONOMER.
- H2O + S-Farnesyl protein <=> a peptide + Protein C-terminal S-farnesyl-L-cysteine in the intracellular. CAAX protease (EC 3.4.22.-, 3.4.24.84), encoded by GM18_3788.
- Dimethylallyl diphosphate <=> Isopentenyl diphosphate in the intracellular. Isopentenyl-diphosphate delta3-delta2-isomerase (EC 5.3.3.2), no gene assigned.
- Dimethylallyl diphosphate + Isopentenyl diphosphate <=> Geranyl diphosphate + diphosphate(3-) in the intracellular. GPPSYN-RXN (EC 2.5.1.1, 2.5.1.10, 2.5.1.29), encoded by GM18_1115.
- Geranyl diphosphate + Isopentenyl diphosphate <=> diphosphate(3-) + Farnesyl diphosphate in the intracellular. Geranyl-diphosphate:isopentenyl-diphosphate geranyltrans-transferase (EC 2.5.1.1, 2.5.1.10, 2.5.1.29), encoded by GM18_1115.
- Farnesyl diphosphate + 8 Isopentenyl diphosphate <=> 8 diphosphate(3-) + Undecaprenyl diphosphate in the intracellular. (2E,6E)-farnesyl-diphosphate:isopentenyl-diphosphate cistransferase (adding 8 isopentenyl units) (EC 2.5.1.31), encoded by GM18_2618 or MetaCyc_GHZL_2665_MONOMER.
- Farnesyl diphosphate + Isopentenyl diphosphate <=> diphosphate(3-) + Geranylgeranyl diphosphate in the intracellular. trans,trans-Farnesyl-diphosphate:isopentenyl-diphosphate farnesyltranstransferase (EC 2.5.1.29), encoded by GM18_1115.
- Farnesyl diphosphate + 5 Isopentenyl diphosphate <=> 5 diphosphate(3-) + all-trans-Octaprenyl diphosphate in the intracellular. (2E,6E)-farnesyl-diphosphate:isopentenyl-diphosphate farnesyltranstransferase (adding 5 isopentenyl units) (EC 2.5.1.90), encoded by GM18_0685.

Genes: GM18_1285, GM18_2086, GM18_2694, GM18_1116, GM18_3441, MetaCyc_GHZL_1147_MONOMER, MetaCyc_GHZL_3496_MONOMER, GM18_2616, MetaCyc_GHZL_2663_MONOMER, GM18_4227, MetaCyc_GHZL_4303_MONOMER, GM18_2654, MetaCyc_GHZL_2702_MONOMER, GM18_4228, MetaCyc_GHZL_4304_MONOMER, GM18_2775, MetaCyc_GHZL_2824_MONOMER, GM18_3291, MetaCyc_GHZL_3346_MONOMER, GM18_1115, GM18_2618, MetaCyc_GHZL_2665_MONOMER, GM18_0685, GM18_3788